L-citrulline biosynthesis in an organism or community that the file does not name
Subsystem of bsubtilis (hollowjellyfish0405/GEM-Analysis-gapseq-AlphaGEM-Zebrafish), a genome-scale metabolic model of an organism or community that the file does not name. It holds 12 reactions and 22 genes.

reaction | equation | compartment | EC | gene rule | PMID
rxn00189_c0: L-Glutamine amidohydrolase | H2O + L-Glutamine => NH3 + L-Glutamate | cytosol | 3.5.1.38, 3.5.1.2 | (sp_O07637_O07637 or sp_O31465_O31465) and sp_O34565_O34565 and sp_P12041_P12041 and sp_P37528_P37528 | -
rxn00179_c0: ATP:L-glutamate 5-phosphotransferase | ATP + L-Glutamate <=> ADP + L-Glutamyl 5-phosphate | cytosol | 2.7.2.11 | sp_O07509_O07509 or sp_P39820_P39820 | -
rxn02373_c0: L-glutamate-5-semialdehyde:NADP+ 5-oxidoreductase (phosphorylating) | H+ + NADPH + L-Glutamyl 5-phosphate => Phosphate + NADP + L-Glutamate5-semialdehyde | cytosol | 1.2.1.41 | sp_P39821_P39821 | -
rxn00467_c0: L-Ornithine:2-oxo-acid aminotransferase | 2-Oxoglutarate + Ornithine <=> L-Glutamate + L-Glutamate5-semialdehyde | cytosol | 2.6.1.13 | sp_P38021_P38021 | -
rxn02374_c0: L-glutamate 5-semialdehyde dehydratase (spontaneous) | L-Glutamate5-semialdehyde => H2O + H+ + 1-Pyrroline-5-carboxylate | cytosol | - | - | -
rxn00394_c0: L-Arginine amidinohydrolase | H2O + L-Arginine => Urea + Ornithine | cytosol | 3.5.3.1 | sp_P39138_P39138 | -
rxn00468_c0: L-ornithine:2-oxoglutarate aminotransferase | 2-Oxoglutarate + Ornithine => H2O + H+ + L-Glutamate + 3,4-Dihydro-2H-Pyrrole-2-carboxylate | cytosol | 2.6.1.13 | sp_P38021_P38021 | -
rxn01019_c0: Carbamoyl-phosphate:L-ornithine carbamoyltransferase | Carbamoylphosphate + Ornithine <=> Phosphate + H+ + Citrulline | cytosol | 2.1.3.3 | sp_P18186_P18186 | -
rxn01153_c0: D-Glutamine amidohydrolase | H2O + D-Glutamine => NH3 + D-Glutamate | cytosol | 3.5.1.38, 3.5.1.2 | (sp_O07637_O07637 or sp_O31465_O31465) and sp_O34565_O34565 and sp_P12041_P12041 and sp_P37528_P37528 | -
rxn02990_c0: (S)-4-Amino-5-oxopentanoate:NADP+ 5-oxidoreductase | NADPH + L-Glutamyl 1-phosphate => Phosphate + NADP + L-Glutamate1-semialdehyde | cytosol | 1.2.1.41 | sp_P39821_P39821 | -
rxn03424_c0: L-erythro-4-Hydroxyglutamate:NAD+ oxidoreductase | 2 H+ + NADH + 4-Hydroxy-L-glutamate <=> H2O + NAD + L-4-Hydroxyglutamatesemialdehyde | cytosol | 1.2.1.88, 1.5.1.12 | sp_O06478_O06478 or sp_O32179_O32179 or sp_O34660_O34660 or sp_P39634_P39634 or sp_P42236_P42236 or sp_P71016_P71016 or sp_P94358_P94358 or sp_P94390_P94390 or sp_P94391_P94391 or sp_P94428_P94428 | -
rxn13741_c0: proline oxidase | L-Proline + Ubiquinone-8 => H+ + 1-Pyrroline-5-carboxylate + Ubiquinol-8 | cytosol | 1.5.5.2 | sp_O32179_O32179 or sp_P94390_P94390 or sp_Q00777_Q00777 | -